ecoli_k12 (kshitijtandon/fisabio-gapseq-workshop): Reactions with no subsystem (part 3 of 3)
Organism: an organism or community that the file does not name
367 reactions and 265 genes.

- NO [cytosol] ⇌ NO [extracellular space]. nitric oxide transport via diffusion (extracellular to periplasm), no gene assigned.
- Propanal [cytosol] ⇌ Propanal [extracellular space]. propanal transport via diffusion (extracellular to periplasm), no gene assigned.
- (CH3)3NO [cytosol] ⇌ (CH3)3NO [extracellular space]. Trimethylamine N-oxide transport via diffusion (extracellular to periplasm), no gene assigned.
- MTTL [extracellular space] ⇌ MTTL [cytosol]. Methanethiol Transport, no gene assigned.
- Methane [extracellular space] ⇌ Methane [cytosol]. Methane Transport, no gene assigned.
- H+ [extracellular space] + CO [cytosol] ⇌ H+ [cytosol] + CO [extracellular space]. CO transporter via diffusion, no gene assigned.
- Methanol [extracellular space] ⇌ Methanol [cytosol]. Methanol diffusion, no gene assigned.
- N2 [extracellular space] ⇌ N2 [cytosol]. Nitrogen exchange, diffusion, no gene assigned.
- hn [extracellular space] ⇌ hn [cytosol]. Ex16, no gene assigned.
- n-Butanol [cytosol] ⇌ n-Butanol [extracellular space]. TrnRxn_cpd03662, no gene assigned.
- Acetone [cytosol] ⇌ Acetone [extracellular space]. Acetone diffusion, no gene assigned.
- 1,3-Propanediol [cytosol] ⇌ 1,3-Propanediol [extracellular space]. rxn90023_c0, no gene assigned.
- 17 H+ + 12 NADPH + 6 Malonyl-CoA + Isovaleryl-CoA → 5 H2O + 6 CO2 + 12 NADP + 7 CoA + fa11 in the cytosol. b-ketoacyl synthetase (Iso-C17:0), no gene assigned.
- 17 H+ + 12 NADPH + 6 Malonyl-CoA + 2-Methylbutyryl-CoA → 5 H2O + 6 CO2 + 12 NADP + 7 CoA + fa12 in the cytosol. b-ketoacyl synthetase (Anteiso-C17:0), no gene assigned.
- kdo2-lipid iva + Dodecanoyl-ACP → ACP + Lauroyl-KDO2-lipid IV(A) in the cytosol. Endotoxin Synthesis (lauroyl transferase) (EC 2.3.1.-, 2.3.1.241), no gene assigned.
- Myristoyl-ACP + Lauroyl-KDO2-lipid IV(A) → ACP + kdo2-lipid a in the cytosol. Endotoxin Synthesis (myristoyl transferase) (EC 2.3.1.-), no gene assigned.
- ADP-L-glycero-D-manno-heptose + kdo2-lipid a → ADP + heptosyl-kdo2-lipidA in the cytosol. heptosyltransferase I (LPS core synthesis) (EC 2.4.-.-), no gene assigned.
- ADP-L-glycero-D-manno-heptose + heptosyl-kdo2-lipidA ⇌ ADP + heptosyl-heptosyl-kdo2-lipidA in the cytosol. heptosyltransferase II (LPS core synthesis) (EC 2.-.-.-), no gene assigned.
- ATP + heptosyl-heptosyl-kdo2-lipidA → H+ + ADP + phospho-heptosyl-heptosyl-kdo2-lipidA in the cytosol. LPS heptose kinase I (LPS core synthesis), no gene assigned.
- ADP-L-glycero-D-manno-heptose + phospho-heptosyl-heptosyl-kdo2-lipidA ⇌ ADP + heptosyl-phospho-heptosyl-heptosyl-kdo2-lipidA in the cytosol. heptosyltransferase III (LPS core synthesis), no gene assigned.
- ATP + heptosyl-phospho-heptosyl-heptosyl-kdo2-lipidA → H+ + ADP + phospho-heptosyl-phospho-heptosyl-heptosyl-kdo2-lipidA in the cytosol. LPS heptose kinase II (LPS core synthesis), no gene assigned.
- CMP-KDO + phospho-heptosyl-phospho-heptosyl-heptosyl-kdo2-lipidA → H+ + CMP + kdo-phospho-heptosyl-phospho-heptosyl-heptosyl-kdo2-lipidA in the cytosol. 3-deoxy-D-manno-octulosonic acid transferase III (LPS core biosynthesis), no gene assigned.
- 4 H+ + dTDP-rhamnose + kdo-phospho-heptosyl-phospho-heptosyl-heptosyl-kdo2-lipidA → dTDP + inner core oligosaccharide lipid A in the cytosol. rhamnosyltransferase I (LPS core biosynthesis), no gene assigned.
- UDP-glucose + inner core oligosaccharide lipid A → 4 H+ + UDP + glucosyl-inner core oligosaccharide lipid A in the cytosol. glucosyltransferase I (LPS core synthesis), no gene assigned.
- UDP-glucose + glucosyl-inner core oligosaccharide lipid A ⇌ UDP + galactosyl-glucosyl-inner core oligosaccharide lipid A in the cytosol. galactosyltransferase I (LPS core synthesis), no gene assigned.
- UDP-glucose + galactosyl-glucosyl-inner core oligosaccharide lipid A ⇌ UDP + glucosyl-galactosyl-glucosyl-inner core oligosaccharide lipid A in the cytosol. glucosyltransferase II (LPS core synthesis), no gene assigned.
- UDP-glucose + glucosyl-galactosyl-glucosyl-inner core oligosaccharide lipid A ⇌ UDP + glucosyl-glucosyl-galactosyl-glucosyl-inner core oligosaccharide lipid A in the cytosol. glucosyltransferase III (LPS core synthesis), no gene assigned.
- ADP-L-glycero-D-manno-heptose + glucosyl-glucosyl-galactosyl-glucosyl-inner core oligosaccharide lipid A ⇌ ADP + core oligosaccharide lipid A in the cytosol. heptosyltransferase IV (LPS core synthesis), no gene assigned.
- 3 H+ + 2 NADPH + Malonyl-acyl-carrierprotein- + Palmitoyl-ACP ⇌ H2O + CO2 + 2 NADP + ACP + Octadecanoyl-ACP in the cytosol. fatty-acyl-ACP synthase (n-C18:0ACP), mitochondrial, no gene assigned.
- 2 Phosphatidylglycerol dioctadecanoyl ⇌ Glycerol + Stearoylcardiolipin (B. subtilis) in the cytosol. stearoyl-cardiolipin synthase, no gene assigned.
- Glycerol [cytosol] ⇌ Glycerol [extracellular space]. glycerol transport in/out via diffusion reversible, no gene assigned.
- H+ [extracellular space] + Glycerol [extracellular space] → H+ [cytosol] + Glycerol [cytosol]. Glycerol transport via proton symport, encoded by NP_416743.1 or NP_417418.1 or NP_418122.1 or NP_418455.1.
- 2 Diisoheptadecanoylphosphatidylglycerol ⇌ Glycerol + Isoheptadecanoylcardiolipin (B. subtilis) in the cytosol. isoheptadecanoyl-cardiolipin synthase, no gene assigned.
- 2 Dianteisoheptadecanoylphosphatidylglycerol ⇌ Glycerol + Anteisoheptadecanoylcardiolipin (B. subtilis) in the cytosol. anteisoheptadecanoyl-cardiolipin synthase, no gene assigned.
- Phosphate [cytosol] + ADP [cytosol] + 4 H+ [extracellular space] → H2O [cytosol] + 3 H+ [cytosol] + ATP [cytosol]. coupling factors (F0, F1 and CF1) (EC 7.1.2.2, 3.6.3.14), no gene assigned.
- UDP-glucose ⇌ UDP-galactose in the cytosol. Galactowaldenase (EC 5.1.3.2), no gene assigned.
- NAD + S-Dihydroorotate → H+ + NADH + Orotate in the cytosol. (S)-dihydroorotate:NAD+ oxidoreductase (EC 1.3.1.14), no gene assigned.
- Phosphate [extracellular space] + 2 Na+ [extracellular space] ⇌ Phosphate [cytosol] + 2 Na+ [cytosol]. phosphate transport in/out via three Na+ symporter (EC 2.A.58.-.-), no gene assigned.
- Phosphate [extracellular space] + 2 H+ [extracellular space] ⇌ Phosphate [cytosol] + 2 H+ [cytosol]. phosphate reversible transport via symport (periplasm) (EC 2.A.20.-.-), no gene assigned.
- NAD + 3-Hydroxy-2-methyl-butyryl-CoA ⇌ 2 H+ + NADH + 2-Methylacetoacetyl-CoA in the cytosol. 3-hydroxy-2-methylbutyryl-CoA-dehydrogenase (EC 1.1.1.178), no gene assigned.
- H+ + NADH + Testosterone ⇌ NAD + Androstenediol in the cytosol. Testosterone delta5-delat4-isomerase (EC 1.1.1.145), no gene assigned.
- H+ + NADPH + Testosterone ⇌ NADP + Androstenediol in the cytosol. Testosterone delta5-delat4-isomerase (EC 1.1.1.145), no gene assigned.
- Iminoaspartate + Glycerone-phosphate → 2 H2O + Phosphate + Quinolinate in the cytosol. quinolinate synthase (EC 2.5.1.72), no gene assigned.
- H+ + Oxidized glutathione + NADPH ⇌ 2 GSH + NADP in the cytosol. Glutathione reductase (NADPH) (EC 1.8.1.7, 1.6.4.2), no gene assigned.
- 2 NADH + Crotonyl-CoA + 2 Oxidizedferredoxin → 2 NAD + Butyryl-CoA + 2 Reducedferredoxin in the cytosol. Butyryl-CoA dehydrogenase (Etf complex) (EC 1.3.1.109), no gene assigned.
- H+ [extracellular space] + L-Ascorbate [extracellular space] ⇌ H+ [cytosol] + L-Ascorbate [cytosol]. ascorbate transport in via proton symport, no gene assigned.
- H+ [extracellular space] + Formate [extracellular space] ⇌ H+ [cytosol] + Formate [cytosol]. formate transport in via proton symport, no gene assigned.
- 2 H+ [extracellular space] + Oxalate [extracellular space] ⇌ 2 H+ [cytosol] + Oxalate [cytosol]. Oxalate transport via proton symport, no gene assigned.
- H2O [cytosol] + ATP [cytosol] + Zn2+ [extracellular space] → Phosphate [cytosol] + H+ [cytosol] + ADP [cytosol] + Zn2+ [cytosol]. zinc transport via ABC system (EC 3.A.1.15.-, 7.2.2.s), encoded by NP_415017.1 or NP_416371.4 or NP_417645.1 or NP_417926.1.
- H2O [cytosol] + ATP [cytosol] + Zn2+ [cytosol] → Phosphate [cytosol] + H+ [cytosol] + ADP [cytosol] + Zn2+ [extracellular space]. Zn2+-exporting ATPase (EC 3.6.3.5, 7.2.2.j), encoded by NP_415017.1 or NP_416371.4 or NP_417645.1 or NP_417926.1.
- Zn2+ [cytosol] + 2 H+ [extracellular space] ⇌ 2 H+ [cytosol] + Zn2+ [extracellular space]. zinc (Zn+2) transport out via proton antiport (periplasm), encoded by NP_415107.1 or NP_416579.1 or NP_416661.1 or NP_416965.1 or NP_417512.1 or NP_417971.1 or NP_418129.2 or NP_418350.1.
- H2O [cytosol] + ATP [cytosol] + L-Lysine [extracellular space] → Phosphate [cytosol] + H+ [cytosol] + ADP [cytosol] + L-Lysine [cytosol]. ATP phosphohydrolase (polar-amino-acid-importing) (EC 3.6.3.21), encoded by NP_416427.1 or NP_416430.1 or NP_416809.1 or NP_416812.1 or NP_417737.1 or YP_026209.1.
- L-Lysine [cytosol] + H+ [extracellular space] → H+ [cytosol] + L-Lysine [extracellular space]. L-lysine transport out via proton antiport reversible, encoded by NP_414794.4 or NP_415395.2 or NP_415724.2 or NP_415970.4 or NP_416122.1 or NP_416661.1 or NP_417171.1.
- L-Lysine [extracellular space] + H+ [extracellular space] ⇌ H+ [cytosol] + L-Lysine [cytosol]. Lysine transporter, encoded by NP_414794.4 or NP_415395.2 or NP_415724.2 or NP_415970.4 or NP_416122.1 or NP_416661.1 or NP_417171.1.
- H2O [cytosol] + ATP [cytosol] + L-Arginine [extracellular space] → Phosphate [cytosol] + H+ [cytosol] + ADP [cytosol] + L-Arginine [cytosol]. ATP phosphohydrolase (polar-amino-acid-importing) (EC 3.6.3.21, 3.A.1.3.-), encoded by NP_415330.1 or NP_415381.1 or NP_416430.1 or NP_416809.1 or NP_416812.1 or NP_417737.1 or YP_026209.1.
- L-Arginine [extracellular space] + H+ [extracellular space] ⇌ H+ [cytosol] + L-Arginine [cytosol]. Arginine symporter, encoded by NP_414794.4 or NP_415219.1 or NP_415724.2 or NP_416122.1 or NP_416661.1 or NP_417171.1 or NP_418539.1.
- L-Arginine [cytosol] + H+ [extracellular space] → H+ [cytosol] + L-Arginine [extracellular space]. L-arginine transport out via proton antiport (cytoplasm to periplasm), encoded by NP_414794.4 or NP_415219.1 or NP_415724.2 or NP_416122.1 or NP_416661.1 or NP_417171.1 or NP_418539.1.
- H2O [cytosol] + ATP [cytosol] + L-Glutamine [extracellular space] → Phosphate [cytosol] + H+ [cytosol] + ADP [cytosol] + L-Glutamine [cytosol]. ATP phosphohydrolase (polar-amino-acid-importing) (EC 3.6.3.21, 7.4.2.1), encoded by NP_415185.1 or NP_415330.1 or NP_416427.1 or NP_416430.1 or NP_417737.1 or YP_026209.1.
- L-Glutamine [extracellular space] + Na+ [extracellular space] ⇌ L-Glutamine [cytosol] + Na+ [cytosol]. Na+ Glutamine symporter, encoded by NP_414548.1 or NP_415587.1 or NP_416050.4.
- L-Glutamine [extracellular space] + H+ [extracellular space] ⇌ H+ [cytosol] + L-Glutamine [cytosol]. L-glutamine reversible transport via proton symport, encoded by NP_414548.1 or NP_415587.1 or NP_416050.4.
- L-Glutamine [cytosol] + H+ [extracellular space] → H+ [cytosol] + L-Glutamine [extracellular space]. L-glutamine transport in via proton antiport (vacuolar), encoded by NP_414548.1 or NP_415587.1 or NP_416050.4.
- H2O [cytosol] + ATP [cytosol] + Ornithine [extracellular space] → Phosphate [cytosol] + H+ [cytosol] + ADP [cytosol] + Ornithine [cytosol]. ornithine transport via ABC system (EC 3.6.3.21), encoded by NP_416430.1 or NP_416809.1.
- Ornithine [extracellular space] + H+ [extracellular space] ⇌ H+ [cytosol] + Ornithine [cytosol]. Arginine permease, encoded by NP_415219.1 or NP_415724.2 or NP_416122.1.
- Ornithine [cytosol] + H+ [extracellular space] → H+ [cytosol] + Ornithine [extracellular space]. ornithine mitochondrial transport via proton antiport, encoded by NP_415219.1 or NP_415724.2 or NP_416122.1.
- H2O [cytosol] + ATP [cytosol] + D-Ribose [extracellular space] → Phosphate [cytosol] + H+ [cytosol] + ADP [cytosol] + D-Ribose [cytosol]. monosaccharide-transporting ATPase (EC 3.6.3.17), encoded by NP_416413.1 or NP_418205.1 or YP_026286.1.
- H2O [cytosol] + ATP [cytosol] + D-Ribose [cytosol] → Phosphate [cytosol] + H+ [cytosol] + ADP [cytosol] + D-Ribose [extracellular space]. D-ribose transport out via ABC system (EC 3.A.1.2.-), encoded by NP_416413.1 or NP_418205.1 or YP_026286.1.
- D-Ribose [extracellular space] + H+ [extracellular space] ⇌ H+ [cytosol] + D-Ribose [cytosol]. ribose transport in via proton symporter, encoded by NP_417281.1.
- H2O [cytosol] + ATP [cytosol] + L-Leucine [extracellular space] → Phosphate [cytosol] + H+ [cytosol] + ADP [cytosol] + L-Leucine [cytosol]. nonpolar-amino-acid-transporting ATPase (EC 3.6.3.22), encoded by NP_417911.4 or NP_417913.1.
- L-Leucine [extracellular space] + Na+ [extracellular space] ⇌ L-Leucine [cytosol] + Na+ [cytosol]. L-leucine transport in via sodium symport, encoded by NP_416312.1 or NP_416661.1.
- L-Leucine [extracellular space] + H+ [extracellular space] ⇌ H+ [cytosol] + L-Leucine [cytosol]. Branched chain amino acid:H+ symporter (Leucine), encoded by NP_416312.1 or NP_416661.1.
- L-Leucine [cytosol] + H+ [extracellular space] → H+ [cytosol] + L-Leucine [extracellular space]. L-leucine transport in via proton antiport (vacuolar), encoded by NP_416312.1 or NP_416661.1.
- H2O [cytosol] + ATP [cytosol] + Putrescine [extracellular space] → Phosphate [cytosol] + H+ [cytosol] + ADP [cytosol] + Putrescine [cytosol]. putrescine transport via ABC system (EC 3.6.3.31), encoded by NP_415376.4 or NP_415644.1 or NP_415957.1 or NP_415958.1.
- Putrescine [cytosol] + H+ [extracellular space] → H+ [cytosol] + Putrescine [extracellular space]. putrescine transport in via proton antiport, irreversible, encoded by NP_414794.4 or NP_415219.1 or NP_415812.4 or NP_416518.2.
- Putrescine [extracellular space] + H+ [extracellular space] → H+ [cytosol] + Putrescine [cytosol]. Transport of putrescine, extracellular, encoded by NP_414794.4 or NP_415219.1 or NP_415812.4 or NP_416518.2.
- H2O [cytosol] + ATP [cytosol] + L-Histidine [extracellular space] → Phosphate [cytosol] + H+ [cytosol] + ADP [cytosol] + L-Histidine [cytosol]. ATP phosphohydrolase (polar-amino-acid-importing) (EC 3.6.3.21), encoded by NP_414741.1 or NP_416430.1 or NP_416809.1 or NP_416812.1 or NP_417163.1 or NP_417737.1 or NP_417911.4 or YP_026209.1.
- L-Histidine [extracellular space] + H+ [extracellular space] ⇌ H+ [cytosol] + L-Histidine [cytosol]. HISt2, encoded by NP_414794.4 or NP_414936.1 or NP_415724.2 or NP_415990.5 or NP_416122.1 or NP_416661.1 or NP_417149.1 or NP_417171.1 or NP_418716.1.
- L-Histidine [cytosol] + H+ [extracellular space] → H+ [cytosol] + L-Histidine [extracellular space]. L-histidine transport in via proton antiport (vacuolar), encoded by NP_414794.4 or NP_414936.1 or NP_415724.2 or NP_415990.5 or NP_416122.1 or NP_416661.1 or NP_417149.1 or NP_417171.1 or NP_418716.1.
- H2O [cytosol] + ATP [cytosol] + Co2+ [extracellular space] → Phosphate [cytosol] + H+ [cytosol] + ADP [cytosol] + Co2+ [cytosol]. Cobalt-ABC transport, encoded by NP_415434.1 or NP_417926.1.
- H2O [cytosol] + ATP [cytosol] + Co2+ [cytosol] → Phosphate [cytosol] + H+ [cytosol] + ADP [cytosol] + Co2+ [extracellular space]. Cobalt (Co+2) ABC transporter (periplasm), encoded by NP_415434.1 or NP_417926.1.
- Co2+ [cytosol] + 2 H+ [extracellular space] ⇌ 2 H+ [cytosol] + Co2+ [extracellular space]. cobalt (Co+2) transport out via proton antiport (periplasm), encoded by NP_415107.1 or NP_416609.1 or NP_416661.1 or NP_417512.1 or NP_418140.4 or NP_418350.1.
- H2O [cytosol] + ATP [cytosol] + L-Threonine [extracellular space] → Phosphate [cytosol] + H+ [cytosol] + ADP [cytosol] + L-Threonine [cytosol]. ATP phosphohydrolase (polar-amino-acid-importing) (EC 3.6.3.21), encoded by NP_417911.4 or NP_417913.1 or YP_026209.1.
- L-Threonine [extracellular space] + H+ [extracellular space] ⇌ H+ [cytosol] + L-Threonine [cytosol]. THRt2, encoded by NP_415970.4 or NP_417586.1 or NP_418271.1 or NP_418629.1 or YP_026264.1 or YP_026265.1.
- L-Threonine [cytosol] + H+ [extracellular space] → H+ [cytosol] + L-Threonine [extracellular space]. L-threonine efflux transport via proton antiport (periplasm), encoded by NP_415970.4 or NP_417586.1 or NP_418271.1 or NP_418629.1 or YP_026264.1 or YP_026265.1.
- L-Threonine [extracellular space] + Na+ [extracellular space] ⇌ L-Threonine [cytosol] + Na+ [cytosol]. L-threonine  via sodium symport (periplasm), encoded by NP_415970.4 or NP_417586.1 or NP_418271.1 or NP_418629.1 or YP_026264.1 or YP_026265.1.
- L-Threonine [cytosol] + H+ [extracellular space] ⇌ H+ [cytosol] + L-Threonine [periplasm]. transport of l-threonine [cytosol-extraorganism](secondary antiport), encoded by NP_415970.4 or NP_417586.1 or NP_418271.1 or NP_418629.1 or YP_026264.1 or YP_026265.1.
- H2O [cytosol] + ATP [cytosol] + L-Arabinose [extracellular space] → Phosphate [cytosol] + H+ [cytosol] + ADP [cytosol] + L-Arabinose [cytosol]. L-arabinose transport via ABC system, encoded by NP_414796.2 or NP_416413.1 or NP_416654.1 or NP_417907.2 or NP_418024.1 or NP_418205.1 or NP_418457.1 or YP_026286.1.
- L-Arabinose [extracellular space] + H+ [extracellular space] ⇌ H+ [cytosol] + L-Arabinose [cytosol]. L-arabinose transport via proton symport, encoded by NP_414887.2 or NP_414930.3 or NP_415123.1 or NP_415571.1 or NP_416045.1 or NP_416051.1 or NP_416113.1 or NP_416581.1 or NP_416675.1 or NP_416761.4 or NP_416825.1 or NP_417082.1 or NP_417171.1 or NP_417318.1 or NP_417418.1 or NP_417930.2 or NP_418115.1 or NP_418455.1 or YP_025306.1.
- L-Arabinose [cytosol] + H+ [extracellular space] → H+ [cytosol] + L-Arabinose [extracellular space]. L-arabinose transport via proton antiport (periplasm), encoded by NP_414887.2 or NP_414930.3 or NP_415123.1 or NP_415571.1 or NP_416045.1 or NP_416051.1 or NP_416113.1 or NP_416581.1 or NP_416675.1 or NP_416761.4 or NP_416825.1 or NP_417082.1 or NP_417171.1 or NP_417318.1 or NP_417418.1 or NP_417930.2 or NP_418115.1 or NP_418455.1 or YP_025306.1.
- H2O [cytosol] + ATP [cytosol] + Ni2+ [extracellular space] → Phosphate [cytosol] + H+ [cytosol] + ADP [cytosol] + Ni2+ [cytosol]. nickel transport via ABC system (EC 3.6.3.24, 7.2.2.i), encoded by NP_415434.1 or NP_416683.1 or NP_417926.1 or NP_417933.1 or NP_417934.1 or NP_418663.1.
- H2O [cytosol] + ATP [cytosol] + Ni2+ [cytosol] → Phosphate [cytosol] + H+ [cytosol] + ADP [cytosol] + Ni2+ [extracellular space]. Nickle (Ni+2) ABC transporter (periplasm), encoded by NP_415434.1 or NP_416683.1 or NP_417926.1 or NP_417933.1 or NP_417934.1 or NP_418663.1.
- Ni2+ [cytosol] + 2 H+ [extracellular space] ⇌ 2 H+ [cytosol] + Ni2+ [extracellular space]. nickle (Ni+2) transport out via proton antiport (periplasm), encoded by NP_415107.1 or NP_416609.1 or NP_416661.1 or YP_025307.1.
- H2O [cytosol] + ATP [cytosol] + Spermidine [extracellular space] → Phosphate [cytosol] + H+ [cytosol] + ADP [cytosol] + Spermidine [cytosol]. spermidine transport via ABC system (EC 3.6.3.31), encoded by NP_415376.4 or NP_415644.1 or NP_415957.1 or NP_415958.1.
- Spermidine [cytosol] + H+ [extracellular space] → H+ [cytosol] + Spermidine [extracellular space]. spermidine transport in via proton antiport, encoded by NP_416117.1 or NP_416206.6.
- Spermidine [extracellular space] + H+ [extracellular space] → H+ [cytosol] + Spermidine [cytosol]. Transport of spermidine, extracellular, encoded by NP_416117.1 or NP_416206.6.
- H2O [cytosol] + ATP [cytosol] + L-Isoleucine [extracellular space] → Phosphate [cytosol] + H+ [cytosol] + ADP [cytosol] + L-Isoleucine [cytosol]. nonpolar-amino-acid-transporting ATPase (EC 3.6.3.22), encoded by NP_417911.4 or NP_417913.1.
- L-Isoleucine [extracellular space] + Na+ [extracellular space] ⇌ L-Isoleucine [cytosol] + Na+ [cytosol]. L-isoleucine transport in via sodium symport, encoded by NP_414935.1 or NP_416661.1.
- L-Isoleucine [extracellular space] + H+ [extracellular space] ⇌ H+ [cytosol] + L-Isoleucine [cytosol]. Branched chain amino acid:H+ symporter (Isoleucine), encoded by NP_414935.1 or NP_416661.1.
- L-Isoleucine [cytosol] + H+ [extracellular space] → H+ [cytosol] + L-Isoleucine [extracellular space]. L-isoleucine transport in via proton antiport (vacuolar), encoded by NP_414935.1 or NP_416661.1.
- H2O [cytosol] + ATP [cytosol] + L-Methionine [extracellular space] → Phosphate [cytosol] + H+ [cytosol] + ADP [cytosol] + L-Methionine [cytosol]. nonpolar-amino-acid-transporting ATPase (EC 3.6.3.22), encoded by NP_414741.1 or NP_417911.4 or NP_417913.1.
- L-Methionine [cytosol] + H+ [extracellular space] → H+ [cytosol] + L-Methionine [extracellular space]. L-methionine transport out via proton antiport, encoded by NP_414794.4 or NP_416661.1 or NP_417167.1 or NP_418565.1.
- H+ [extracellular space] + L-Methionine [extracellular space] ⇌ H+ [cytosol] + L-Methionine [cytosol]. L-methionine reversible transport via proton symport, encoded by NP_414794.4 or NP_416661.1 or NP_417167.1 or NP_418565.1.
- H2O [cytosol] + ATP [cytosol] + L-Cysteine [extracellular space] → Phosphate [cytosol] + H+ [cytosol] + ADP [cytosol] + L-Cysteine [cytosol]. ATP phosphohydrolase (polar-amino-acid-importing) (EC 3.6.3.21), encoded by NP_415029.1 or NP_415407.1 or NP_416427.1.
- H2O [cytosol] + ATP [cytosol] + L-Cysteine [cytosol] → Phosphate [cytosol] + H+ [cytosol] + ADP [cytosol] + L-Cysteine [extracellular space]. L-cysteine export via ABC system (cytoplasm to periplasm), encoded by NP_415029.1 or NP_415407.1 or NP_416427.1.
- H+ [extracellular space] + L-Cysteine [extracellular space] ⇌ H+ [cytosol] + L-Cysteine [cytosol]. L-cysteine reversible transport via proton symport, encoded by NP_415970.4 or NP_416050.4 or NP_416342.4 or NP_416687.1 or NP_416868.1 or NP_416908.1 or NP_416965.1 or NP_417073.1 or NP_417564.2 or NP_418629.1.
- H+ [extracellular space] + L-Asparagine [extracellular space] ⇌ H+ [cytosol] + L-Asparagine [cytosol]. L-asparagine transport in via proton symport, encoded by NP_414548.1 or NP_415970.4 or NP_416050.4 or NP_418561.1.
- L-Asparagine [cytosol] + H+ [extracellular space] → H+ [cytosol] + L-Asparagine [extracellular space]. L-asparagine transport in via proton antiport (vacuolar), encoded by NP_414548.1 or NP_415970.4 or NP_416050.4 or NP_418561.1.
- H2O [cytosol] + ATP [cytosol] + L-Asparagine [extracellular space] → Phosphate [cytosol] + H+ [cytosol] + ADP [cytosol] + L-Asparagine [cytosol]. L-asparagine transport via ABC system (periplasm) (EC 3.6.3.21), encoded by NP_415185.1 or NP_415330.1 or NP_416430.1 or NP_417737.1 or YP_026209.1.
- H2O [cytosol] + ATP [cytosol] + Ca2+ [cytosol] → Phosphate [cytosol] + H+ [cytosol] + ADP [cytosol] + Ca2+ [extracellular space]. calcium efflux  via ABC system (EC 3.6.3.-, 3.6.3.8, 7.2.2.h), encoded by NP_416393.1 or NP_417926.1.
- 2 H+ [extracellular space] + Ca2+ [cytosol] ⇌ 2 H+ [cytosol] + Ca2+ [extracellular space]. calcium transport in/out via proton antiporter (EC 2.A.19.-.-), encoded by NP_415734.1 or NP_417663.1.
- H2O [cytosol] + ATP [cytosol] + Ca2+ [extracellular space] → Phosphate [cytosol] + H+ [cytosol] + ADP [cytosol] + Ca2+ [cytosol]. calcium transport via ABC system (EC 3.6.3.-), encoded by NP_416393.1 or NP_417926.1.
- 3 Na+ [extracellular space] + Ca2+ [cytosol] → 3 Na+ [cytosol] + Ca2+ [extracellular space]. calcium / sodium antiporter (1:1), encoded by NP_415734.1 or NP_417663.1.
- H2O [cytosol] + ATP [cytosol] + Cd2+ [cytosol] → Phosphate [cytosol] + H+ [cytosol] + ADP [cytosol] + Cd2+ [extracellular space]. Cadmium-translocating P-type ATPase (EC 3.6.3.3, 3.6.3.46, 3.A.3.-.-), encoded by NP_415017.1 or NP_417926.1 or NP_418663.1.
- H+ [extracellular space] + Cd2+ [cytosol] ⇌ H+ [cytosol] + Cd2+ [extracellular space]. cadmium (Cd+2) transport out via proton antiport (periplasm), encoded by NP_415107.1 or NP_417512.1 or NP_418350.1.
- H2O [cytosol] + ATP [cytosol] + Cd2+ [extracellular space] → Phosphate [cytosol] + H+ [cytosol] + ADP [cytosol] + Cd2+ [cytosol]. cadmium transport in via ABC system, encoded by NP_415017.1 or NP_417926.1 or NP_418663.1.
- H2O [cytosol] + ATP [cytosol] + Cu2+ [cytosol] → Phosphate [cytosol] + H+ [cytosol] + ADP [cytosol] + Cu2+ [extracellular space]. Copper-transporting ATPase (EC 3.6.3.-, 3.6.3.4, 3.A.3.-.-), encoded by NP_415017.1 or NP_417926.1.
- H+ [extracellular space] + Cu2+ [cytosol] ⇌ H+ [cytosol] + Cu2+ [extracellular space]. copper transport out via proton antiport, encoded by NP_415107.1 or NP_416579.1 or NP_416661.1 or NP_416687.1 or NP_416965.1 or NP_417971.1 or YP_025307.1.
- H2O [cytosol] + ATP [cytosol] + Cu2+ [extracellular space] → Phosphate [cytosol] + H+ [cytosol] + ADP [cytosol] + Cu2+ [cytosol]. Copper transport via ABC system, encoded by NP_415017.1 or NP_417926.1.
- H+ [extracellular space] + Melibiose [extracellular space] ⇌ H+ [cytosol] + Melibiose [cytosol]. melibiose transport in via symport, encoded by NP_414877.1 or NP_416045.1 or NP_418544.2.
- Melibiose [cytosol] + H+ [extracellular space] → H+ [cytosol] + Melibiose [extracellular space]. melibiose transport in via antiport (periplasm), encoded by NP_414877.1 or NP_416045.1 or NP_418544.2.
- Nitrite [extracellular space] + H+ [extracellular space] ⇌ H+ [cytosol] + Nitrite [cytosol]. nitrite transport in via proton symport, reversible, encoded by NP_415741.1 or NP_415986.1.
- Nitrite [cytosol] + H+ [extracellular space] → H+ [cytosol] + Nitrite [extracellular space]. nitrite transport out via proton antiport, encoded by NP_415741.1 or NP_415986.1.
- LACT [cytosol] + H+ [extracellular space] → H+ [cytosol] + LACT [extracellular space]. Lactose transport via proton aniport (periplasm), encoded by NP_414877.1 or NP_416045.1 or NP_416283.1 or NP_416675.1 or NP_417418.1 or NP_418455.1 or YP_025293.1.
- H+ [extracellular space] + LACT [extracellular space] ⇌ H+ [cytosol] + LACT [cytosol]. Lactose transport via proton symport (periplasm), encoded by NP_414877.1 or NP_416045.1 or NP_416283.1 or NP_416675.1 or NP_417418.1 or NP_418455.1 or YP_025293.1.
- Phosphoenolpyruvate [cytosol] + LACT [extracellular space] → Pyruvate [cytosol] + Lactose-6-phosphate [cytosol]. Lactose transport via PEP:Pyr PTS, no gene assigned.